KBase model GCF_000190555.1: Ubiquinone and other terpenoid-quinone biosynthesis
Organism: Deinococcus proteolyticus MRP
11 reactions and 3 genes.
The model file names no subsystems; reactions are grouped by the subsystem or pathway that their identifiers have in BiGG, VMH, KEGG or MetaCyc, so a group may be only a fragment of its pathway.

1. L-Tyrosine:2-oxoglutarate aminotransferase, EC 2.6.1.1, 2.6.1.5, 2.6.1.57
   2-Oxoglutarate + L-Tyrosine <=> L-Glutamate + p-hydroxyphenylpyruvate  (cytosol)
   Genes: (IO79_RS06810 and IO79_RS00875) or IO79_RS08550

2. all-trans-octaprenyl-diphosphate:4-hydroxybenzoate 3-octaprenyltransferase, EC 2.5.1.-, 2.5.1.39
   4-Hydroxybenzoate + Farnesylfarnesylgeraniol => PPi + H+ + 3-Octaprenyl-4-hydroxybenzoate  (cytosol)

3. 3-octaprenyl-4-hydroxybenzoate carboxy-lyase, EC 4.1.1.-
   H+ + 3-Octaprenyl-4-hydroxybenzoate => CO2 + 2-Octaprenylphenol  (cytosol)

4. S-adenosyl-L-methionine:3-(all-trans-octaprenyl)benzene-1,2-diol 2-O-methyltransferase, EC 2.1.1.222
   S-Adenosyl-L-methionine + 2-Octaprenyl-6-hydroxyphenol => S-Adenosyl-homocysteine + H+ + 2-Octaprenyl-6-methoxyphenol  (cytosol)

5. Chorismate hydroxymutase, EC 5.4.4.2, 5.4.99.6
   Chorismate => Isochorismate  (cytosol)

6. (1R,6R)-6-hydroxy-2-succinylcyclohexa-2,4-diene-1-carboxylate hydrolyase (2-succinylbenzoate-forming), EC 4.2.1.113
   SHCHC => H2O + Succinylbenzoate  (cytosol)

7. O-Succinylbenzoate:CoA ligase (AMP-forming), EC 6.2.1.26
   ATP + CoA + Succinylbenzoate => PPi + AMP + H+ + Succinylbenzoyl-CoA  (cytosol)

8. O-Succinylbenzoyl-CoA 1,4-dihydroxy-2-naphthoate-lyase, EC 4.1.3.36
   Succinylbenzoyl-CoA => CoA + 1-4-Dihydroxy-2-naphthoate  (cytosol)

9. rxn03397_c0, EC 2.1.1.201
   S-Adenosyl-L-methionine + 2-Octaprenyl-6-methoxy-1,4-benzoquinone => S-Adenosyl-homocysteine + H+ + 2-Octaprenyl-3-methyl-6-methoxy-1,4-benzoquinone  (cytosol)

10. 2-Octaprenyl-3-methyl-6-methoxy-1,4-benzoquinone ,NADPH2:oxygen oxidoreductase, EC 1.14.13.-
   NADPH + O2 + H+ + 2-Octaprenyl-3-methyl-6-methoxy-1,4-benzoquinone => H2O + NADP + 2-Octaprenyl-3-methyl-5-hydroxy-6-methoxy-1,4-benzoquinone  (cytosol)

11. 3-demethylubiquinone-9 3-o-methyltransferase, EC 2.1.1.64
   S-Adenosyl-L-methionine + 2-Octaprenyl-3-methyl-5-hydroxy-6-methoxy-1,4-benzoquinone => S-Adenosyl-homocysteine + H+ + Ubiquinone-8  (cytosol)

Genes: IO79_RS06810, IO79_RS00875, IO79_RS08550